One subsystem of SRR9222407.asm1 (Gibbons-Lab/2021_microbiome_course_data), a genome-scale metabolic model of an organism or community that the file does not name: 8 reactions and 14 genes.
The model file names no subsystems; reactions are grouped by the subsystem or pathway that their identifiers have in BiGG, VMH, KEGG or MetaCyc, so a group may be only a fragment of its pathway.

1. CHOLD3
   Choline + NADP+ => Betaine aldehyde + H+ + NADPH  (cytosol)
   Genes: k141_239_3

2. Betaine-aldehyde dehydrogenase, EC 1.2.1.8
   Betaine aldehyde + H2O + NAD+ => Glycine betaine + 2 H+ + NADH  (cytosol)
   Genes: k141_2317_26 or k141_637_6

3. Glycine-cleavage complex, EC 1.4.4.2
   Glycine + H+ + Lipoylprotein S2X => S Aminomethyldihydrolipoylprotein CH6NS2X + CO2  (cytosol)
   Genes: k141_22_6 or (k141_1459_2 and k141_22_6) or (k141_22_6 and k141_2854_20) or (k141_2219_4 and k141_22_6 and k141_2847_3)

4. 2-Oxobutanoate dehydrogenase, cytosolic
   2-Oxobutanoate + CoA + NAD+ => CO2 + NADH + Propanoyl-CoA  (cytosol)
   Genes: (k141_2272_21 and k141_2272_23) or (k141_2272_23 and k141_512_3)

5. SERDA
   L-Serine => 2-aminoprop-2-enoate + H2O + H+  (cytosol)
   Genes: k141_98_4

6. APDH
   2-aminoprop-2-enoate + H2O + H+ => Ammonium + Pyruvate  (cytosol)

7. Serine racemase, EC 5.1.1.10, 5.1.1.18
   L-Serine <=> D-Serine  (cytosol)
   Genes: k141_1667_6

8. L-serine ammonia-lyase, EC 4.3.1.15, 4.3.1.17, 4.3.1.19
   L-Serine => H+ + Ammonia + Pyruvate  (cytosol)
   Genes: k141_1812_77

Subsystem: Glycine, serine and threonine metabolism